# Flagellar assembly - Clostridium botulinum A ATCC 19397
KEGG pathway cba02040
Organism: Clostridium botulinum A ATCC 19397 (Prokaryotes > Bacteria > Clostridia > Clostridium)
Derived from the reference map by orthology, which does not show that the pathway is active here.
Class: Cellular Processes > Cell motility

Genes:
- fliE (CLB_2606): flagellar hook-basal body complex protein FliE [K02408]
- fliF (CLB_2605): flagellar M-ring protein FliF [K02409]
- fliG (CLB_2604): flagellar motor switch protein FliG [K02410]
- fliH (CLB_2603): flagellar assembly protein FliH [K02411]
- fliI (CLB_2602): flagellar protein export ATPase FliI [K02412; EC 7.4.2.8]
- fliJ (CLB_2601): flagellar export protein FliJ [K02413]
- fliK (CLB_2600): flagellar hook-length control protein [K02414]
- fliM (CLB_2685): flagellar motor switch protein FliM [K02416]
- fliN (CLB_2684): flagellar motor switch protein FliN [K02417]
- fliO (CLB_2593): flagellar biosynthetic protein FliO [K02418]
- fliP (CLB_2592): flagellar biosynthetic protein FliP [K02419]
- fliQ (CLB_2591): flagellar biosynthesis protein FliQ [K02420]
- flhA (CLB_2589): flagellar biosynthesis protein FlhA [K02400]
- CLB_2590: flagellar biosynthetic protein FliR/FlhB [K13820]
- flgB (CLB_2608): flagellar basal-body rod protein FlgB [K02387]
- flgC (CLB_2607): flagellar basal-body rod protein FlgC [K02388]
- flgD (CLB_2599): flagellar hook capping protein [K02389]
- flgE (CLB_2597): flagellar hook protein flgE [K02390]
- CLB_2582: flagellar basal body rod protein [K02391]
- CLB_2581: flagellar basal body rod protein [K02392]
- flgK (CLB_2681): flagellar hook-associated protein FlgK [K02396]
- flgL (CLB_2680): flagellar hook-associated protein 3 [K02397]
- CLB_0285: flagellin protein [K02406]
- CLB_0840: flagellin [K02406]
- CLB_2609: flagellin [K02406]
- fliC (CLB_2636): flagellin [K02406]
- CLB_2671: flagellin [K02406]
- CLB_2672: flagellin [K02406]
- fliD (CLB_2674): Flagellar hook-associated protein 2 [K02407]
- fliS (CLB_2675): flagellar protein FliS [K02422]
- CLB_2673: conserved hypothetical protein [K02423]
- motA-1 (CLB_2166): putative chemotaxis protein MotA [K02556]
- motA_2 (CLB_2595): chemotaxis protein MotA [K02556]
- motB-1 (CLB_2165): putative chemotaxis MotB protein [K02557]
- motB-2 (CLB_2594): chemotaxis protein MotB [K02557]
- CLB_2683: negative regulator of flagellin synthesis FlgM [K02398]
- rpoD (CLB_2901): RNA polymerase sigma factor RpoD [K03086]
- rpoN (CLB_0265): RNA polymerase sigma-54 factor [K03092]
- fliA (CLB_2585): RNA polymerase sigma factor for flagellar operon FliA [K02405]
